L_lactis_310 (DriesClose/Validation-PaRMMoSaHN): glyoxylate assimilation
Organism: an organism or community that the file does not name
3 reactions and 4 genes.

1. Acetyl-CoA carbon-dioxide ligase, EC 2.1.3.15
   Acetyl-CoA + carboxybiotin -> Malonyl-CoA + BIOT  (cytosol)
   Genes: MAHDIM_04645 and MAHDIM_04650

2. biotin-carboxyl-carrier-protein:carbon-dioxide ligase (ADP-forming), EC 6.3.4.14
   ATP + H2CO3 + Holo-[carboxylase] -> Phosphate + H+ + ADP + Carboxybiotin-carboxyl-carrier protein  (cytosol)
   Genes: MAHDIM_03765 or MAHDIM_04640

3. Acetyl-CoA:carbon-dioxide ligase (ADP-forming), EC 2.1.3.15
   Acetyl-CoA + Carboxybiotin-carboxyl-carrier protein -> Malonyl-CoA + Holo-[carboxylase]  (cytosol)
   Genes: MAHDIM_04645 and MAHDIM_04650

Genes: MAHDIM_04645, MAHDIM_04650, MAHDIM_03765, MAHDIM_04640